One subsystem of Path2Models BMID000000140269, a genome-scale metabolic model of Pongo abelii: 11 reactions and 18 genes.
The model assigns no subsystems; reactions are grouped by the KEGG pathway of their KEGG reaction, so a group may be only a fragment of its pathway. Arrows are two-way because the pipeline did not curate directions.

1. R05916_c, EC 2.4.1.198
   UDP + MNXM9315 ⇌ UDP-N-acetyl-alpha-D-glucosamine(2-) + a 1-phosphatidyl-1D-myo-inositol  (intracellular)
   Genes: DPM2 or PIGQ or PIGP or PIGH or LOC112134129 or PIGA
   KEGG R05916

2. MNXR16366_i, EC 3.5.1.89
   H2O + MNXM9315 ⇌ acetate + MNXM7902  (intracellular)
   Genes: PIGL
   KEGG R05917

3. glycoprotein-phosphatidylinositol phosphatidohydrolase, EC 3.1.4.50
   H2O + MNXM7902 ⇌ a 1,2-diacylglycerol-3-phosphate + 6-(alpha-D-glucosazaniumyl)-1D-myo-inositol  (intracellular)
   Genes: GPLD1
   KEGG R06623

4. R05918_c, EC 2.3.-.-
   CoA + MNXM9282 ⇌ MNXM7902 + palmitoyl-CoA  (intracellular)
   Genes: LOC100448141
   KEGG R05918

5. R05919_c
   Dolichyl phosphate + MNXM9293 ⇌ Dolichyl phosphate D-mannose + MNXM9282  (intracellular)
   Genes: PIGX or PIGM
   KEGG R05919

6. R05922_c, EC 2.4.1.-
   Dolichyl phosphate D-mannose + MNXM9301 ⇌ MNXM7903 + Dolichyl phosphate  (intracellular)
   Genes: PIGB
   KEGG R05922

7. MNXR60657_i
   sn-glycero-3-phosphoethanolamine zwitterion + MNXM7903 ⇌ MNXM13348 + 1,2-diacyl-sn-glycerol  (intracellular)
   Genes: PIGF or PIGO
   KEGG R08107

8. MNXR59964_i, EC 2.7.-.-
   1,2-diacyl-sn-glycerol + MNXM9300 ⇌ sn-glycero-3-phosphoethanolamine zwitterion + MNXM9293  (intracellular)
   Genes: PIGN
   KEGG R05920

9. MNXR59966_i, EC 2.7.-.-
   sn-glycero-3-phosphoethanolamine zwitterion + MNXM9331 ⇌ MNXM13363 + 1,2-diacyl-sn-glycerol  (intracellular)
   Genes: PIGG
   KEGG R05924

10. MNXR36357_i
   Dolichyl phosphate + MNXM9266 ⇌ Dolichyl phosphate D-mannose + MNXM7903  (intracellular)
   Genes: PIGZ
   KEGG R07129

11. MNXR36237_i, EC 2.4.1.-
   Dolichyl phosphate + MNXM9301 ⇌ Dolichyl phosphate D-mannose + MNXM9300  (intracellular)
   Genes: PIGV
   KEGG R05921

Genes: DPM2, PIGQ, PIGP, PIGH, LOC112134129, PIGA, PIGX, PIGM, PIGF, PIGO, PIGL, PIGB, PIGN, GPLD1, LOC100448141, PIGV, PIGZ, PIGG

Subsystem: Glycosylphosphatidylinositol(GPI)-anchor biosynthesis